Purine synthesis in Campylobacter jejuni subsp jejuni 1997 11
Subsystem of AGORA2 Campylobacter jejuni subsp jejuni 1997 11, a genome-scale metabolic model of Campylobacter jejuni subsp jejuni 1997 11, version 2.01. It holds 11 reactions and 15 genes.

reaction | equation | compartment | EC | gene rule | PMID
ADSL1r: adenylsuccinate lyase | N6-(1,2-Dicarboxyethyl)-AMP <=> AMP + Fumarate | cytosol | 4.3.2.2 | (CJE23_RS04260 or WP_002857713.1 or WP_002869130.1 or WP_002852998.1 or CJE23_RS06950) or (CJE23_RS06950 or WP_002852998.1 or WP_002869130.1 or WP_002857713.1 or CJE23_RS04260) | -
ADSL2r: adenylosuccinate lyase | (S)-2-[5-Amino-1-(5-phospho-D-ribosyl)imidazole-4-carboxamido]succinate <=> 5-Amino-1-(5-Phospho-D-ribosyl)imidazole-4-carboxamide + Fumarate | cytosol | 4.3.2.2 | (WP_002869130.1 or CJE23_RS04260 or WP_002857713.1 or WP_002852998.1 or CJE23_RS06950) or (CJE23_RS06950 or WP_002852998.1 or WP_002857713.1 or CJE23_RS04260 or WP_002869130.1) | -
AICART: Phosphoribosylaminoimidazolecarboxamide Formyltransferase | 10-Formyltetrahydrofolate + 5-Amino-1-(5-Phospho-D-ribosyl)imidazole-4-carboxamide <=> 5-Formamido-1-(5-phospho-D-ribosyl)imidazole-4-carboxamide + 5,6,7,8-Tetrahydrofolate | cytosol | 2.1.2.3 | 889225.3.1171_12.peg | -
IMPC: IMP Cyclohydrolase | H2O + IMP <=> 5-Formamido-1-(5-phospho-D-ribosyl)imidazole-4-carboxamide | cytosol | 2.1.2.3, 3.5.4.10 | 889225.3.1171_12.peg | -
GLUPRT: Glutamine Phosphoribosyldiphosphate Amidotransferase | L-glutamine + H2O + 5-Phospho-alpha-D-ribose 1-diphosphate => L-glutamate + Diphosphate + 5-Phospho-beta-D-ribosylamine | cytosol | 2.4.2.14 | 889225.3.373.peg | -
PRAGS: phosphoribosylglycinamide synthetase | ATP + Glycine + 5-Phospho-beta-D-ribosylamine => ADP + N1-(5-Phospho-D-ribosyl)glycinamide + H+ + phosphate | cytosol | 6.3.4.13 | 889225.3.59.peg | -
GARFTi: phosphoribosylglycinamide formyltransferase, irreversible | 10-Formyltetrahydrofolate + N1-(5-Phospho-D-ribosyl)glycinamide => N2-Formyl-N1-(5-phospho-D-ribosyl)glycinamide + H+ + 5,6,7,8-Tetrahydrofolate | cytosol | 2.1.2.2 | 889225.3.364_3.peg | -
PRFGS: Phosphoribosylformylglycinamidine Synthase | ATP + N2-Formyl-N1-(5-phospho-D-ribosyl)glycinamide + L-glutamine + H2O => ADP + 2-(Formamido)-N1-(5-phospho-D-ribosyl)acetamidine + L-glutamate + H+ + phosphate | cytosol | 6.3.5.3 | 889225.3.1173_5.peg or 889225.3.787_7.peg or 889225.3.788_6.peg | -
PRAIS: phosphoribosylaminoimidazole synthase | ATP + 2-(Formamido)-N1-(5-phospho-D-ribosyl)acetamidine => ADP + 5-amino-1-(5-phospho-D-ribosyl)imidazole + 2 H+ + phosphate | cytosol | 6.3.3.1 | 889225.3.1455_8.peg | -
AIRC4: Phosphoribosylaminoimidazole carboxylase | 5-amino-1-(5-phospho-D-ribosyl)imidazole + ATP + Bicarbonate => 5-amino-1-(5-phospho-D-ribosyl)imidazole-4-carboxylate + ADP + H+ + phosphate | cytosol | 4.1.1.21 | 889225.3.1570_22.peg | -
PRASCSi: phosphoribosylaminoimidazolesuccinocarboxamide synthase | 5-amino-1-(5-phospho-D-ribosyl)imidazole-4-carboxylate + L-aspartate + ATP => (S)-2-[5-Amino-1-(5-phospho-D-ribosyl)imidazole-4-carboxamido]succinate + ADP + H+ + phosphate | cytosol | 6.3.2.6 | 889225.3.786_10.peg | -

Genes: CJE23_RS04260, WP_002857713.1, WP_002869130.1, WP_002852998.1, CJE23_RS06950, 889225.3.1171_12.peg, 889225.3.1570_22.peg, 889225.3.364_3.peg, 889225.3.373.peg, 889225.3.59.peg, 889225.3.1455_8.peg, 889225.3.786_10.peg, 889225.3.1173_5.peg, 889225.3.787_7.peg, 889225.3.788_6.peg